C_beijerinckii_13821 (DriesClose/Validation-PaRMMoSaHN): oleate biosynthesis IV (anaerobic)
Organism: an organism or community that the file does not name
56 reactions and 11 genes.

- H+ + NADH + (2E)-Dodecenoyl-[acp] => NAD + Dodecanoyl-ACP in the cytosol. Dodecanoyl-[acyl-carrier protein]:malonyl-CoA C-acyltransferase(decarboxylating, oxoacyl- and enoyl-reducing) (EC 1.3.1.9), encoded by EGBHEG_01665 or EGBHEG_01720. KEGG R04724; MetaNetX MNXR109080.
- H+ + Dodecanoyl-ACP + Malonyl-acyl-carrierprotein- => CO2 + 3-oxotetradecanoyl-acp + ACP in the cytosol. dodecanoyl-[acyl-carrier-protein]:malonyl-[acyl-carrier-protein] C-acyltransferase (decarboxylating) (EC 2.3.1.179, 2.3.1.41), encoded by EGBHEG_01720 or EGBHEG_11405 or EGBHEG_18875 or EGBHEG_18895 or EGBHEG_25505 or EGBHEG_25510 or EGBHEG_25580. KEGG R04726; MetaNetX MNXR109082.
- NADP + HMA <=> H+ + NADPH + 3-oxotetradecanoyl-acp in the cytosol. (3R)-3-Hydroxytetradecanoyl-[acyl-carrier-protein]:NADP+ oxidoreductase (EC 2.3.1.86), encoded by EGBHEG_01720 or EGBHEG_12445 or EGBHEG_14800. KEGG R04566; MetaNetX MNXR94944.
- (R)-3-Hydroxybutanoyl-[acyl-carrier protein] => H2O + But-2-enoyl-[acyl-carrier protein] in the cytosol. (3R)-3-Hydroxybutanoyl-[acyl-carrier-protein] hydro-lyase (EC 4.2.1.59, 4.2.1.58, 4.2.1.60, 4.2.1.61), encoded by EGBHEG_18905. KEGG R04428; MetaNetX MNXR94886.
- H+ + NADH + But-2-enoyl-[acyl-carrier protein] => NAD + Butyryl-ACP in the cytosol. Butyryl-[acyl-carrier protein]:malonyl-CoA C-acyltransferase(decarboxylating, oxoacyl- and enoyl-reducing) (EC 1.3.1.9), encoded by EGBHEG_01665 or EGBHEG_01720. KEGG R04429; MetaNetX MNXR108883.
- H+ + Butyryl-ACP + Malonyl-acyl-carrierprotein- => CO2 + 3-Oxohexanoyl-[acp] + ACP in the cytosol. butyryl-[acyl-carrier protein]:malonyl-[acyl-carrier-protein] C-acyltransferase (decarboxylating) (EC 2.3.1.179, 2.3.1.41), encoded by EGBHEG_01720 or EGBHEG_11405 or EGBHEG_18875 or EGBHEG_18895 or EGBHEG_25505 or EGBHEG_25510 or EGBHEG_25580. KEGG R04952; MetaNetX MNXR109245.
- NADP + D-3-Hydroxyhexanoyl-[acp] <=> H+ + NADPH + 3-Oxohexanoyl-[acp] in the cytosol. (3R)-3-Hydroxyhexanoyl-[acyl-carrier-protein]:NADP+ oxidoreductase (EC 2.3.1.86), encoded by EGBHEG_01720 or EGBHEG_12445 or EGBHEG_14800. KEGG R04953; MetaNetX MNXR94952.
- (R)-3-Hydroxyacyl-[acyl-carrier protein] <=> H2O + But-2-enoyl-[acyl-carrier protein] in the cytosol. 3-hydroxyacyl-[acyl-carrier-protein] dehydratase (n-C4:0) (EC 4.2.1.59, 4.2.1.58, 4.2.1.60, 4.2.1.61), encoded by EGBHEG_18905.
- D-3-Hydroxyhexanoyl-[acp] <=> H2O + (2E)-Hexenoyl-[acp] in the cytosol. (3R)-3-Hydroxybutanoyl-[acyl-carrier-protein] hydro-lyase (EC 2.3.1.86), encoded by EGBHEG_01720 or EGBHEG_18905. KEGG R04954; MetaNetX MNXR94887.
- H+ + NADH + (2E)-Hexenoyl-[acp] => NAD + Hexanoyl-ACP in the cytosol. Hexanoyl-[acyl-carrier protein]:malonyl-CoA C-acyltransferase(decarboxylating, oxoacyl- and enoyl-reducing) (EC 1.3.1.9), encoded by EGBHEG_01665 or EGBHEG_01720. KEGG R04955; MetaNetX MNXR109246.
- H+ + Hexanoyl-ACP + Malonyl-acyl-carrierprotein- => CO2 + 3-oxooctanoyl-acp + ACP in the cytosol. hexanoyl-[acyl-carrier protein]:malonyl-[acyl-carrier-protein] C-acyltransferase (decarboxylating) (EC 2.3.1.179, 2.3.1.41), encoded by EGBHEG_01720 or EGBHEG_11405 or EGBHEG_18875 or EGBHEG_18895 or EGBHEG_25505 or EGBHEG_25510 or EGBHEG_25580. KEGG R04957; MetaNetX MNXR109248.
- NADP + (R)-3-Hydroxyoctanoyl-[acyl-carrier protein] <=> H+ + NADPH + 3-oxooctanoyl-acp in the cytosol. (3R)-3-Hydroxyoctanoyl-[acyl-carrier-protein]:NADP+ oxidoreductase (EC 2.3.1.86), encoded by EGBHEG_01720 or EGBHEG_12445 or EGBHEG_14800. KEGG R04536; MetaNetX MNXR94953.
- R-3-hydroxypalmitoyl-acyl-carrierprotein- <=> H2O + (2E)-Hexadecenoyl-[acp] in the cytosol. (3R)-3-Hydroxypalmitoyl-[acyl-carrier-protein] hydro-lyase (EC 2.3.1.86), encoded by EGBHEG_01720 or EGBHEG_18905. KEGG R04544; MetaNetX MNXR94881.
- H+ + NADH + (2E)-Hexadecenoyl-[acp] => NAD + hexadecanoyl-acp in the cytosol. Hexadecanoyl-[acyl-carrier protein]:malonyl-CoA C-acyltransferase(decarboxylating, oxoacyl- and enoyl-reducing) (EC 1.3.1.9), encoded by EGBHEG_01665 or EGBHEG_01720. KEGG R04969; MetaNetX MNXR109258.
- H+ + NADH + (2E)-Hexadecenoyl-[acp] => NAD + Palmitoyl-ACP in the cytosol. trans hexadecenoyl-[acp] reductase (EC 1.3.1.9), encoded by EGBHEG_01665.
- H+ + Malonyl-acyl-carrierprotein- + Palmitoyl-ACP => CO2 + ACP + 3-Oxooctadecanoyl-[acyl-carrier protein] in the cytosol. 3-oxoacyl-[acyl-carrier-protein] synthase (n-C18:0) (EC 2.3.1.179, 2.3.1.41), encoded by EGBHEG_11405 or EGBHEG_18895 or EGBHEG_25505 or EGBHEG_25510.
- H+ + NADPH + 3-Oxooctadecanoyl-[acyl-carrier protein] <=> NADP + R-3-Hydroxyoctadecanoyl-acyl-carrierprotein- in the cytosol. 3-oxoacyl-[acyl-carrier-protein] reductase (n-C18:0) (EC 1.1.1.100), encoded by EGBHEG_12445 or EGBHEG_14800.
- R-3-Hydroxyoctadecanoyl-acyl-carrierprotein- => H2O + trans-octadec-2-enoyl-[acyl-carrier protein] in the cytosol. 3-hydroxyacyl-[acyl-carrier-protein] dehydratase (n-C18:0) (EC 4.2.1.59, 4.2.1.58, 4.2.1.60, 4.2.1.61), encoded by EGBHEG_18905. KEGG R07764; MetaNetX MNXR94883.
- (R)-3-Hydroxyoctanoyl-[acyl-carrier protein] => H2O + (2E)-Octenoyl-[acp] in the cytosol. (3R)-3-Hydroxybutanoyl-[acyl-carrier-protein] hydro-lyase (EC 2.3.1.86), encoded by EGBHEG_01720 or EGBHEG_18905. KEGG R04537; MetaNetX MNXR94888.
- H+ + NADH + (2E)-Octenoyl-[acp] => NAD + Octanoyl-ACP in the cytosol. Octanoyl-[acyl-carrier protein]:malonyl-CoA C-acyltransferase(decarboxylating, oxoacyl- and enoyl-reducing) (EC 1.3.1.9), encoded by EGBHEG_01665 or EGBHEG_01720. KEGG R04958; MetaNetX MNXR109249.
- H+ + Octanoyl-ACP + Malonyl-acyl-carrierprotein- => CO2 + 3-oxodecanoyl-acp + ACP in the cytosol. Octanoyl-[acyl-carrier protein]:malonyl-[acyl-carrier-protein] C-acyltransferase (decarboxylating) (EC 2.3.1.179, 2.3.1.41), encoded by EGBHEG_01720 or EGBHEG_11405 or EGBHEG_18875 or EGBHEG_18895 or EGBHEG_25505 or EGBHEG_25510 or EGBHEG_25580. KEGG R04960; MetaNetX MNXR109251.
- H+ + NADPH + 3-oxodecanoyl-acp => NADP + (R)-3-Hydroxydecanoyl-[acyl-carrier protein] in the cytosol. (3R)-3-Hydroxydecanoyl-[acyl-carrier-protein]:NADP+ oxidoreductase (EC 2.3.1.86), encoded by EGBHEG_01720 or EGBHEG_12445 or EGBHEG_14800. KEGG R04534; MetaNetX MNXR94941.
- (R)-3-Hydroxydecanoyl-[acyl-carrier protein] <=> H2O + (2E)-Decenoyl-[acp] in the cytosol. (3R)-3-Hydroxybutanoyl-[acyl-carrier-protein] hydro-lyase (EC 2.3.1.86), encoded by EGBHEG_01720 or EGBHEG_18905. KEGG R04535; MetaNetX MNXR94876.
- H+ + NADH + (2E)-Decenoyl-[acp] => NAD + Decanoyl-ACP in the cytosol. Decanoyl-[acyl-carrier protein]:malonyl-CoA C-acyltransferase(decarboxylating, oxoacyl- and enoyl-reducing) (EC 1.3.1.9), encoded by EGBHEG_01665 or EGBHEG_01720. KEGG R04961; MetaNetX MNXR109252.
- H+ + Decanoyl-ACP + Malonyl-acyl-carrierprotein- => CO2 + 3-oxododecanoyl-acp + ACP in the cytosol. Decanoyl-[acyl-carrier protein]:malonyl-[acyl-carrier-protein] C-acyltransferase (decarboxylating) (EC 2.3.1.179, 2.3.1.41), encoded by EGBHEG_01720 or EGBHEG_11405 or EGBHEG_18875 or EGBHEG_18895 or EGBHEG_25505 or EGBHEG_25510 or EGBHEG_25580. KEGG R04963; MetaNetX MNXR109254.
- NADP + D-3-Hydroxydodecanoyl-[acp] <=> H+ + NADPH + 3-oxododecanoyl-acp in the cytosol. (3R)-3-Hydroxydodecanoyl-[acyl-carrier-protein]:NADP+ oxidoreductase (EC 2.3.1.86), encoded by EGBHEG_01720 or EGBHEG_12445 or EGBHEG_14800. KEGG R04964; MetaNetX MNXR94942.
- HMA <=> H2O + (2E)-Tetradecenoyl-[acp] in the cytosol. (3R)-3-Hydroxypalmitoyl-[acyl-carrier-protein] hydro-lyase (EC 2.3.1.86), encoded by EGBHEG_01720 or EGBHEG_18905. KEGG R04568; MetaNetX MNXR94879.
- H+ + NADH + (2E)-Tetradecenoyl-[acp] => NAD + Myristoyl-ACP in the cytosol. Tetradecanoyl-[acyl-carrier protein]:malonyl-CoA C-acyltransferase(decarboxylating, oxoacyl- and enoyl-reducing) (EC 1.3.1.9), encoded by EGBHEG_01665 or EGBHEG_01720. KEGG R04966; MetaNetX MNXR109255.
- H+ + Myristoyl-ACP + Malonyl-acyl-carrierprotein- => CO2 + 3-oxohexadecanoyl-acp + ACP in the cytosol. Tetradecanoyl-[acyl-carrier protein]:malonyl-[acyl-carrier-protein] C-acyltransferase (decarboxylating) (EC 2.3.1.179, 2.3.1.41), encoded by EGBHEG_01720 or EGBHEG_11405 or EGBHEG_18875 or EGBHEG_18895 or EGBHEG_25505 or EGBHEG_25510 or EGBHEG_25580. KEGG R04968; MetaNetX MNXR109257.
- NADP + R-3-hydroxypalmitoyl-acyl-carrierprotein- <=> H+ + NADPH + 3-oxohexadecanoyl-acp in the cytosol. (3R)-3-Hydroxypalmitoyl-[acyl-carrier-protein]:NADP+ oxidoreductase (EC 2.3.1.86), encoded by EGBHEG_01720 or EGBHEG_12445 or EGBHEG_14800. KEGG R04543; MetaNetX MNXR94946.
- NADP + (R)-3-Hydroxybutanoyl-[acyl-carrier protein] <=> H+ + NADPH + Acetoacetyl-ACP in the cytosol. (3R)-3-Hydroxybutanoyl-[acyl-carrier protein]:NADP+ oxidoreductase (EC 2.3.1.86), encoded by EGBHEG_01720 or EGBHEG_12445 or EGBHEG_14800. KEGG R04533; MetaNetX MNXR94951.
- H+ + Malonyl-acyl-carrierprotein- + Acetyl-ACP => CO2 + Acetoacetyl-ACP + ACP in the cytosol. Acyl-[acyl-carrier-protein]:malonyl-[acyl-carrier-protein] C-acyltransferase (decarboxylating) (EC 2.3.1.179, 2.3.1.41), encoded by EGBHEG_01720 or EGBHEG_11405 or EGBHEG_18875 or EGBHEG_18895 or EGBHEG_25505 or EGBHEG_25510 or EGBHEG_25580. KEGG R04355; MetaNetX MNXR100912.
- H+ + NADH + trans-2,3-Dehydroacyl-[acyl-carrier protein] => NAD + Acyl-[acyl-carrier protein] in the cytosol. acyl-[acyl-carrier-protein]:NAD+ oxidoreductase (EC 1.3.1.9), encoded by EGBHEG_01665. KEGG R01403; MetaNetX MNXR106970.
- R-3-hydroxypalmitoyl-acyl-carrierprotein- <=> H2O + 2-Hexadecenoyl-[acyl-carrier protein] in the cytosol. (3R)-3-Hydroxypalmitoyl-[acyl-carrier protein] hydro-lyase (EC 4.2.1.59, 4.2.1.58, 4.2.1.60, 4.2.1.61), encoded by EGBHEG_18905.
- H+ + NADH + (2E)-Octadecenoyl-[acp] => NAD + Stearoyl-[acyl-carrier protein] in the cytosol. rxn07579 (EC 1.3.1.9), encoded by EGBHEG_01665. KEGG R07765; MetaNetX MNXR111353.
- H+ + Malonyl-acyl-carrierprotein- + cis-dec-3-enoyl-[acyl-carrier protein] => CO2 + ACP + 3-oxo-cis-dodec-5-enoyl-[acyl-carrier protein] in the cytosol. 3-oxoacyl-[acyl-carrier-protein] synthase (n-C12:1) (EC 2.3.1.179, 2.3.1.41), encoded by EGBHEG_11405 or EGBHEG_18895 or EGBHEG_25505 or EGBHEG_25510.
- H+ + NADPH + 3-oxo-cis-dodec-5-enoyl-[acyl-carrier protein] <=> NADP + (R)-3-hydroxy-cis-dodec-5-enoyl-[acyl-carrier protein] in the cytosol. 3-oxoacyl-[acyl-carrier-protein] reductase (n-C12:1) (EC 1.1.1.100), encoded by EGBHEG_12445 or EGBHEG_14800.
- (R)-3-hydroxy-cis-dodec-5-enoyl-[acyl-carrier protein] => H2O + trans-3-cis-5-dodecenoyl-[acyl-carrier protein] in the cytosol. 3-hydroxyacyl-[acyl-carrier-protein] dehydratase (n-C12:1) (EC 4.2.1.59, 4.2.1.58, 4.2.1.60, 4.2.1.61), encoded by EGBHEG_18905.
- H+ + NADH + trans-3-cis-5-dodecenoyl-[acyl-carrier protein] <=> NAD + cis-dodec-5-enoyl-[acyl-carrier protein] in the cytosol. enoyl-[acyl-carrier-protein] reductase (NADH) (n-C12:1) (EC 1.3.1.9), encoded by EGBHEG_01665.
- H+ + Malonyl-acyl-carrierprotein- + cis-dodec-5-enoyl-[acyl-carrier protein] => CO2 + ACP + 3-oxo-cis-myristol-7-eoyl-[acyl-carrier protein] in the cytosol. 3-oxoacyl-[acyl-carrier-protein] synthase (n-C14:1) (EC 2.3.1.179, 2.3.1.41), encoded by EGBHEG_11405 or EGBHEG_18895 or EGBHEG_25505 or EGBHEG_25510.
- H+ + NADPH + 3-oxo-cis-myristol-7-eoyl-[acyl-carrier protein] <=> NADP + (R)-3-hydroxy-cis-myristol-7-eoyl-[acyl-carrier protein] in the cytosol. 3-oxoacyl-[acyl-carrier-protein] reductase (n-C14:1) (EC 1.1.1.100), encoded by EGBHEG_12445 or EGBHEG_14800.
- (R)-3-hydroxy-cis-myristol-7-eoyl-[acyl-carrier protein] => H2O + trans-3-cis-7-myristoleoyl-[acyl-carrier protein] in the cytosol. 3-hydroxyacyl-[acyl-carrier-protein] dehydratase (n-C14:1) (EC 4.2.1.59, 4.2.1.58, 4.2.1.60, 4.2.1.61), encoded by EGBHEG_18905.
- H+ + NADH + trans-3-cis-7-myristoleoyl-[acyl-carrier protein] <=> NAD + Tetradecenoyl-ACP in the cytosol. enoyl-[acyl-carrier-protein] reductase (NADH) (n-C14:1) (EC 1.3.1.9), encoded by EGBHEG_01665.
- H+ + Malonyl-acyl-carrierprotein- + Tetradecenoyl-ACP => CO2 + ACP + 3-oxo-cis-palm-9-eoyl-[acyl-carrier protein] in the cytosol. 3-oxoacyl-[acyl-carrier-protein] synthase (n-C16:1) (EC 2.3.1.179, 2.3.1.41), encoded by EGBHEG_11405 or EGBHEG_18895 or EGBHEG_25505 or EGBHEG_25510.
- H+ + NADPH + 3-oxo-cis-palm-9-eoyl-[acyl-carrier protein] <=> NADP + (R)-3-hydroxy-cis-palm-9-eoyl-[acyl-carrier protein] in the cytosol. 3-oxoacyl-[acyl-carrier-protein] reductase (n-C16:1) (EC 1.1.1.100), encoded by EGBHEG_12445 or EGBHEG_14800.
- (R)-3-hydroxy-cis-palm-9-eoyl-[acyl-carrier protein] => H2O + trans-3-cis-9-palmitoleoyl-[acyl-carrier protein] in the cytosol. 3-hydroxyacyl-[acyl-carrier-protein] dehydratase (n-C16:1) (EC 4.2.1.59, 4.2.1.58, 4.2.1.60, 4.2.1.61), encoded by EGBHEG_18905.
- H+ + NADH + trans-3-cis-9-palmitoleoyl-[acyl-carrier protein] <=> NAD + Hexadecenoyl-ACP in the cytosol. enoyl-[acyl-carrier-protein] reductase (NADH) (n-C16:1) (EC 1.3.1.9), encoded by EGBHEG_01665.
- H+ + Malonyl-acyl-carrierprotein- + Hexadecenoyl-ACP => CO2 + ACP + 3-oxo-cis-vacc-11-enoyl-[acyl-carrier protein] in the cytosol. 3-oxoacyl-[acyl-carrier-protein] synthase (n-C18:1) (EC 2.3.1.179, 2.3.1.41), encoded by EGBHEG_11405 or EGBHEG_18895 or EGBHEG_25505 or EGBHEG_25510.
- H+ + NADPH + 3-oxo-cis-vacc-11-enoyl-[acyl-carrier protein] <=> NADP + (R)-3-hydroxy-cis-vacc-11-enoyl-[acyl-carrier protein] in the cytosol. 3-oxoacyl-[acyl-carrier-protein] reductase (n-C18:1) (EC 1.1.1.100), encoded by EGBHEG_12445 or EGBHEG_14800.
- (R)-3-hydroxy-cis-vacc-11-enoyl-[acyl-carrier protein] => H2O + trans-3-cis-11-vacceoyl-[acyl-carrier protein] in the cytosol. 3-hydroxyacyl-[acyl-carrier-protein] dehydratase (n-C18:1) (EC 4.2.1.59, 4.2.1.58, 4.2.1.60, 4.2.1.61), encoded by EGBHEG_18905.
- H+ + NADH + trans-3-cis-11-vacceoyl-[acyl-carrier protein] <=> NAD + Octadecenoyl-ACP in the cytosol. enoyl-[acyl-carrier-protein] reductase (NADH) (n-C18:1) (EC 1.3.1.9), encoded by EGBHEG_01665.
- 12 H+ + 8 NADPH + 4 Malonyl-acyl-carrierprotein- + Iso-C6:0 ACP => 4 H2O + 4 CO2 + 8 NADP + 4 ACP + Iso-C14:0 ACP in the cytosol. b-ketoacyl synthetase (Iso-C14:0) (EC 2.3.1.179, 2.3.1.41), encoded by EGBHEG_11405 or EGBHEG_18895 or EGBHEG_25505 or EGBHEG_25510.
- 12 H+ + 8 NADPH + 4 Malonyl-acyl-carrierprotein- + Iso-C7:0 ACP => 4 H2O + 4 CO2 + 8 NADP + 4 ACP + iso-C15:0 ACP in the cytosol. b-ketoacyl synthetase (Iso-C15:0) (EC 2.3.1.179, 2.3.1.41), encoded by EGBHEG_11405 or EGBHEG_18895 or EGBHEG_25505 or EGBHEG_25510.
- 15 H+ + 10 NADPH + 5 Malonyl-acyl-carrierprotein- + Fatty Acid (n-C5:0 ACP) => 5 H2O + 5 CO2 + 10 NADP + 5 ACP + pentadecanoyl-ACP (n-C15:0ACP) in the cytosol. b-ketoacyl synthetase (C15:0) (EC 2.3.1.179, 2.3.1.41), encoded by EGBHEG_11405 or EGBHEG_18895 or EGBHEG_25505 or EGBHEG_25510.
- 15 H+ + 10 NADPH + 5 Malonyl-acyl-carrierprotein- + Iso-C6:0 ACP => 5 H2O + 5 CO2 + 10 NADP + 5 ACP + Iso-C16:0 ACP in the cytosol. b-ketoacyl synthetase (Iso-C16:0) (EC 2.3.1.179, 2.3.1.41), encoded by EGBHEG_11405 or EGBHEG_18895 or EGBHEG_25505 or EGBHEG_25510.
- 18 H+ + 12 NADPH + 6 Malonyl-acyl-carrierprotein- + Fatty Acid (n-C5:0 ACP) => 6 H2O + 6 CO2 + 12 NADP + 6 ACP + heptadecanoyl-ACP (n-C17:0ACP) in the cytosol. b-ketoacyl synthetase (C17:0) (EC 2.3.1.179, 2.3.1.41), encoded by EGBHEG_11405 or EGBHEG_18895 or EGBHEG_25505 or EGBHEG_25510.